Cardiolipin Biosynthesis CL(12:0/a-15:0/i-19:0/i-21:0) (SMP0266746)

Organism: Mus musculus
Category: Metabolite Pathway / Metabolic

Description
Cardiolipin (CL) is an important component of the inner mitochondrial membrane where it constitutes about 20% of the total lipid composition. It is essential for the optimal function of numerous enzymes that are involved in mitochondrial energy metabolism (Wikipedia). Cardiolipin biosynthesis occurs mainly in the mitochondria, but there also exists an alternative synthesis route for CDP-diacylglycerol that takes place in the endoplasmic reticulum. This second route may supplement this pathway. All membrane-localized enzymes are coloured dark green in the image. First, dihydroxyacetone phosphate (or glycerone phosphate) from glycolysis is used by the cytosolic enzyme glycerol-3-phosphate dehydrogenase [NAD(+)] to synthesize sn-glycerol 3-phosphate. Second, the mitochondrial outer membrane enzyme glycerol-3-phosphate acyltransferase esterifies an acyl-group to the sn-1 position of sn-glycerol 3-phosphate to form 1-acyl-sn-glycerol 3-phosphate (lysophosphatidic acid or LPA). Third, the enzyme 1-acyl-sn-glycerol-3-phosphate acyltransferase converts LPA into phosphatidic acid (PA or 1,2-diacyl-sn-glycerol 3-phosphate) by esterifying an acyl-group to the sn-2 position of the glycerol backbone. PA is then transferred to the inner mitochondrial membrane to continue cardiolipin synthesis. Fourth, magnesium-dependent phosphatidate cytidylyltransferase catalyzes the conversion of PA into CDP-diacylglycerol. Fifth, CDP-diacylglycerol--glycerol-3-phosphate 3-phosphatidyltransferase synthesizes phosphatidylglycerophosphate (PGP). Sixth, phosphatidylglycerophosphatase and protein-tyrosine phosphatase dephosphorylates PGP to form phosphatidylglycerol (PG). Last, cardiolipin synthase catalyzes the synthesis of cardiolipin by transferring a phosphatidyl group from a second CDP-diacylglycerol to PG. It requires a divalent metal cation cofactor.

Reactions among these elements
1. Dihydroxyacetone phosphate + NADH => Glycerol 3-phosphate + NAD; enzyme: Glycerol-3-phosphate dehydrogenase [NAD(+)], cytoplasmic (Gpd1)
2. Lauroyl-CoA + Glycerol 3-phosphate => Coenzyme A + LysoPA(12:0/0:0); enzyme: Glycerol-3-phosphate acyltransferase (Gpam), glycerol-3-phosphate acyltransferase

Proteins
Glycerol-3-phosphate dehydrogenase [NAD(+)], cytoplasmic (Gpd1, P13707); Glycerol-3-phosphate dehydrogenase [NAD(+)], cytoplasmic (Gpd1, Q5DTS5); 1-Acyl-sn-glycerol-3-phosphate acyltransferase epsilon (Agpat5, Q9D1E8); 1-acyl-sn-glycerol-3-phosphate acyltransferase epsilon (Agpat5, Q8CGN6); Phosphatidate cytidylyltransferase 2 (Cds2, Q99L43); Phosphatidate cytidylyltransferase 2 (Cds2, Q6NSU1); CDP-diacylglycerol--glycerol-3-phosphate 3-phosphatidyltransferase, mitochondrial (Pgs1, Q8BHF7); CDP-diacylglycerol--glycerol-3-phosphate 3-phosphatidyltransferase, mitochondrial (Pgs1, Q8R4R7); Phosphatidylglycerophosphatase and protein-tyrosine phosphatase 1 (Ptpmt1, Q66GT5); Phosphatidylglycerophosphatase and protein-tyrosine phosphatase 1 (Ptpmt1, Q9D622); Glycerol-3-phosphate acyltransferase; Cardiolipin synthase

Genes in the diagram
Gpam, Crls1

Metabolites
Anteisopentadecanoyl-CoA; CDP-DG(i-19:0/i-21:0); Coenzyme A; Cytidine monophosphate; Cytidine triphosphate; Dihydroxyacetone phosphate; Glycerol 3-phosphate; Hydrogen Ion; Lauroyl-CoA; LysoPA(12:0/0:0); NAD; NADH; PG(16:0/16:0); Phosphate; Pyrophosphate; Water

References
PMID 3027100, PMID 3755721, PMID 3015943, PMID 1721057, PMID 16682971, PMID 16141072